A KEGG organism pathway
Organism: Listeria monocytogenes SLCC2378 (serotype 4e) (Prokaryotes > Bacteria > Bacilli > Listeria)
Projected from a reference pathway through KEGG orthologs, so not all of it need apply to this organism.

## Reaction sequence 1
Step 1: beta-D-Glucose 6-phosphate => D-Glucono-1,5-lactone 6-phosphate. beta-D-Glucose 6-phosphate + NADP+ <=> D-Glucono-1,5-lactone 6-phosphate + NADPH + H+ (R02736, EC 1.1.1.363, 1.1.1.49). Catalysed by glucose-6-phosphate 1-dehydrogenase: zwf (LMOSLCC2378_1994). Alternatively: beta-D-Glucose 6-phosphate + NAD+ <=> D-Glucono-1,5-lactone 6-phosphate + NADH + H+ (R10907, EC 1.1.1.363). Catalysed by glucose-6-phosphate 1-dehydrogenase: zwf.
Step 2: D-Glucono-1,5-lactone 6-phosphate => 6-Phospho-D-gluconate. D-Glucono-1,5-lactone 6-phosphate + H2O <=> 6-Phospho-D-gluconate (R02035, EC 3.1.1.31). Catalysed by 6-phosphogluconolactonase: LMOSLCC2378_0582.
Step 3: 6-Phospho-D-gluconate => D-Ribulose 5-phosphate. 6-Phospho-D-gluconate + NADP+ <=> D-Ribulose 5-phosphate + CO2 + NADPH + H+ (R01528, EC 1.1.1.44). Catalysed by 6-phosphogluconate dehydrogenase: gnd (LMOSLCC2378_1390). Alternatively: 6-Phospho-D-gluconate + NAD+ <=> D-Ribulose 5-phosphate + CO2 + NADH + H+ (R10221, EC 1.1.1.343). Catalysed by 6-phosphogluconate dehydrogenase: gnd.
Step 4: D-Ribulose 5-phosphate <=> D-Xylulose 5-phosphate (R01529, EC 5.1.3.1). Catalysed by ribulose-phosphate 3-epimerase: LMOSLCC2378_0524, rpe-1 (LMOSLCC2378_0530), rpe-2 (LMOSLCC2378_1841), rpe-3 (LMOSLCC2378_2668), LMOSLCC2378_2670.
Step 5: From the product of step 3: D-Ribulose 5-phosphate <=> D-Ribose 5-phosphate. D-Ribose 5-phosphate <=> D-Ribulose 5-phosphate (R01056, EC 5.3.1.6). Catalysed by ribose 5-phosphate isomerase A: rpiA (LMOSLCC2378_0993); ribose 5-phosphate isomerase B: rpiB-1 (LMOSLCC2378_0362), rpiB-2 (LMOSLCC2378_0523), rpiB-3 (LMOSLCC2378_2671), rpiB-4 (LMOSLCC2378_2683).
Step 6: D-Ribose 5-phosphate + D-Xylulose 5-phosphate <=> Sedoheptulose 7-phosphate + D-Glyceraldehyde 3-phosphate. Sedoheptulose 7-phosphate + D-Glyceraldehyde 3-phosphate <=> D-Ribose 5-phosphate + D-Xylulose 5-phosphate (R01641, EC 2.2.1.1). Catalysed by transketolase: tkt-1 (LMOSLCC2378_0359), LMOSLCC2378_1050, LMOSLCC2378_1051, tkt-2 (LMOSLCC2378_1319), tkt-3 (LMOSLCC2378_2669).
Step 7: Sedoheptulose 7-phosphate + D-Glyceraldehyde 3-phosphate <=> D-Erythrose 4-phosphate + D-Fructose 6-phosphate (R08575, EC 2.2.1.2). Catalysed by transaldolase: talC-1 (LMOSLCC2378_0360), talC-2 (LMOSLCC2378_2758).
Step 8: D-Erythrose 4-phosphate + D-Xylulose 5-phosphate <=> D-Fructose 6-phosphate + D-Glyceraldehyde 3-phosphate. D-Fructose 6-phosphate + D-Glyceraldehyde 3-phosphate <=> D-Erythrose 4-phosphate + D-Xylulose 5-phosphate (R01067, EC 2.2.1.1). Catalysed by transketolase: tkt-1, LMOSLCC2378_1050, LMOSLCC2378_1051, tkt-2, tkt-3.
Step 9: D-Fructose 6-phosphate <=> alpha-D-Glucose 6-phosphate. alpha-D-Glucose 6-phosphate <=> D-Fructose 6-phosphate (R13199, EC 5.3.1.9). Catalysed by glucose-6-phosphate isomerase: pgi (LMOSLCC2378_2371).
Step 10: alpha-D-Glucose 6-phosphate <=> beta-D-Glucose 6-phosphate (R02739, EC 5.3.1.9). Catalysed by glucose-6-phosphate isomerase: pgi.

## Reaction sequence 2
Step 1: alpha-D-Glucose => alpha-D-Glucose 6-phosphate. ATP + alpha-D-Glucose <=> ADP + alpha-D-Glucose 6-phosphate (R01786, EC 2.7.1.2). Catalysed by glucokinase: glcK (LMOSLCC2378_1352).
Step 2: alpha-D-Glucose 6-phosphate <=> D-Fructose 6-phosphate. Reaction R13199 (pgi), as in step 9 of reaction sequence 1.
Step 3: D-Fructose 6-phosphate => D-Fructose 1,6-bisphosphate. ATP + D-Fructose 6-phosphate <=> ADP + D-Fructose 1,6-bisphosphate (R00756, EC 2.7.1.11). Catalysed by 6-phosphofructokinase 1: pfk (LMOSLCC2378_1589).
Step 4: D-Fructose 1,6-bisphosphate <=> Glycerone phosphate + D-Glyceraldehyde 3-phosphate (R01068, EC 4.1.2.13). Catalysed by fructose-bisphosphate aldolase, class II: LMOSLCC2378_0377, LMOSLCC2378_2162, LMOSLCC2378_2163.
Step 5: Glycerone phosphate <=> D-Glyceraldehyde 3-phosphate. D-Glyceraldehyde 3-phosphate <=> Glycerone phosphate (R01015, EC 5.3.1.1). Catalysed by triosephosphate isomerase (TIM): tpiA-1 (LMOSLCC2378_0363), tpi (LMOSLCC2378_2460).
Step 6: D-Glyceraldehyde 3-phosphate <=> 3-Phospho-D-glyceroyl phosphate. D-Glyceraldehyde 3-phosphate + Orthophosphate + NAD+ <=> 3-Phospho-D-glyceroyl phosphate + NADH + H+ (R01061, EC 1.2.1.12). Catalysed by glyceraldehyde 3-phosphate dehydrogenase (phosphorylating): gap (LMOSLCC2378_2462).
Step 7: 3-Phospho-D-glyceroyl phosphate <=> 3-Phospho-D-glycerate. ATP + 3-Phospho-D-glycerate <=> ADP + 3-Phospho-D-glyceroyl phosphate (R01512, EC 2.7.2.3). Catalysed by phosphoglycerate kinase: pgk (LMOSLCC2378_2461).
Step 8: 3-Phospho-D-glycerate <=> 2-Phospho-D-glycerate. 2-Phospho-D-glycerate <=> 3-Phospho-D-glycerate (R01518, EC 5.4.2.11, 5.4.2.12). Catalysed by 2,3-bisphosphoglycerate-dependent phosphoglycerate mutase: gpm (LMOSLCC2378_2236); 2,3-bisphosphoglycerate-independent phosphoglycerate mutase: pgm (LMOSLCC2378_2459).
Step 9: 2-Phospho-D-glycerate <=> Phosphoenolpyruvate. 2-Phospho-D-glycerate <=> Phosphoenolpyruvate + H2O (R00658, EC 4.2.1.11). Catalysed by enolase 1/2/3: eno (LMOSLCC2378_2458).
Step 10: Phosphoenolpyruvate => Pyruvate. ATP + Pyruvate <=> ADP + Phosphoenolpyruvate (R00200, EC 2.7.1.40). Catalysed by pyruvate kinase: pyk (LMOSLCC2378_1588).

## Reaction sequence 3
Step 1: Glycine + Lipoylprotein <=> [Protein]-S8-aminomethyldihydrolipoyllysine + CO2 (R03425, EC 1.4.4.2). Catalysed by glycine cleavage system P protein (glycine dehydrogenase) subunit 1: gcvP1 (LMOSLCC2378_1362); glycine cleavage system P protein (glycine dehydrogenase) subunit 2: gcvP2 (LMOSLCC2378_1363).
Step 2: [Protein]-S8-aminomethyldihydrolipoyllysine + Tetrahydrofolate <=> Dihydrolipoylprotein + 5,10-Methylenetetrahydrofolate + Ammonia (R04125, EC 2.1.2.10). Catalysed by glycine cleavage system T protein (aminomethyltransferase): gcvT (LMOSLCC2378_1361).
Step 3: Dihydrolipoylprotein => Lipoylprotein. Dihydrolipoylprotein + NAD+ <=> Lipoylprotein + NADH + H+ (R03815, EC 1.8.1.4). Catalysed by dihydrolipoyl dehydrogenase: pdhD (LMOSLCC2378_1073), LMOSLCC2378_1384.
Step 4: From the substrate of step 2: Glycine + Tetrahydrofolate => Ammonia + 5,10-Methylenetetrahydrofolate. Glycine + Tetrahydrofolate + NAD+ <=> 5,10-Methylenetetrahydrofolate + Ammonia + CO2 + NADH + H+ (R01221, EC 1.4.1.27). Catalysed by glycine cleavage system P protein (glycine dehydrogenase) subunit 1: gcvP1; glycine cleavage system P protein (glycine dehydrogenase) subunit 2: gcvP2; dihydrolipoyl dehydrogenase: pdhD, LMOSLCC2378_1384; glycine cleavage system T protein (aminomethyltransferase): gcvT; glycine cleavage system H protein: gcvH (LMOSLCC2378_2427).

## Reaction sequence 4
Step 1: Oxaloacetate + Acetyl-CoA <=> Citrate. Citrate + CoA <=> Acetyl-CoA + H2O + Oxaloacetate (R00351, EC 2.3.3.1, 2.3.3.5). Catalysed by citrate synthase: citZ (LMOSLCC2378_1585).
Step 2: Citrate => Isocitrate. Citrate <=> cis-Aconitate + H2O (R01325, EC 4.2.1.3). Catalysed by aconitate hydratase: acnA (LMOSLCC2378_1659). Then: Isocitrate <=> cis-Aconitate + H2O (R01900, EC 4.2.1.3). Catalysed by aconitate hydratase: acnA. Alternatively: Citrate <=> Isocitrate (R01324, EC 4.2.1.3). Catalysed by aconitate hydratase: acnA.
Step 3: Isocitrate => 2-Oxoglutarate. Isocitrate + NADP+ <=> Oxalosuccinate + NADPH + H+ (R01899, EC 1.1.1.42). Catalysed by isocitrate dehydrogenase: citC (LMOSLCC2378_1584). Then: Oxalosuccinate <=> 2-Oxoglutarate + CO2 (R00268, EC 1.1.1.42). Catalysed by isocitrate dehydrogenase: citC. Alternatively: Isocitrate + NADP+ <=> 2-Oxoglutarate + CO2 + NADPH + H+ (R00267, EC 1.1.1.42). Catalysed by isocitrate dehydrogenase: citC.

## Reaction sequence 5
Step 1: Pyruvate + Thiamin diphosphate => 2-(alpha-Hydroxyethyl)thiamine diphosphate. Pyruvate + Thiamin diphosphate <=> 2-(alpha-Hydroxyethyl)thiamine diphosphate + CO2 (R00014, EC 1.2.4.1). Catalysed by pyruvate dehydrogenase E1 component subunit alpha: pdhA (LMOSLCC2378_1070); pyruvate dehydrogenase E1 component subunit beta: pdhB (LMOSLCC2378_1071).
Step 2: 2-(alpha-Hydroxyethyl)thiamine diphosphate + Enzyme N6-(lipoyl)lysine <=> [Dihydrolipoyllysine-residue acetyltransferase] S-acetyldihydrolipoyllysine + Thiamin diphosphate (R03270, EC 1.2.4.1). Catalysed by pyruvate dehydrogenase E1 component subunit alpha: pdhA; pyruvate dehydrogenase E1 component subunit beta: pdhB.
Step 3: [Dihydrolipoyllysine-residue acetyltransferase] S-acetyldihydrolipoyllysine => Acetyl-CoA + Enzyme N6-(dihydrolipoyl)lysine. Acetyl-CoA + Enzyme N6-(dihydrolipoyl)lysine <=> CoA + [Dihydrolipoyllysine-residue acetyltransferase] S-acetyldihydrolipoyllysine (R02569, EC 2.3.1.12). Catalysed by pyruvate dehydrogenase E2 component (dihydrolipoyllysine-residue acetyltransferase): pdhC (LMOSLCC2378_1072).
  Alternative to steps 1-3: Pyruvate => Acetyl-CoA. Pyruvate + CoA + NAD+ <=> Acetyl-CoA + CO2 + NADH + H+ (R00209, EC 1.2.1.104). Catalysed by pyruvate dehydrogenase E1 component subunit alpha: pdhA; pyruvate dehydrogenase E1 component subunit beta: pdhB; dihydrolipoyl dehydrogenase: pdhD, LMOSLCC2378_1384; pyruvate dehydrogenase E2 component (dihydrolipoyllysine-residue acetyltransferase): pdhC. Alternatively: 2 Reduced ferredoxin + Acetyl-CoA + CO2 + 2 H+ <=> 2 Oxidized ferredoxin + Pyruvate + CoA (R01196, EC 1.2.7.1). Catalysed by pyruvate-ferredoxin/flavodoxin oxidoreductase: LMOSLCC2378_0843. Alternatively: Pyruvate + CoA + Oxidized flavodoxin <=> Acetyl-CoA + CO2 + Reduced flavodoxin (R10866, EC 1.2.8.1). Catalysed by pyruvate-ferredoxin/flavodoxin oxidoreductase: LMOSLCC2378_0843.
Step 4: Enzyme N6-(dihydrolipoyl)lysine => Enzyme N6-(lipoyl)lysine. Enzyme N6-(dihydrolipoyl)lysine + NAD+ <=> Enzyme N6-(lipoyl)lysine + NADH + H+ (R07618, EC 1.8.1.4). Catalysed by dihydrolipoyl dehydrogenase: pdhD, LMOSLCC2378_1384.

## Reaction sequence 6
Step 1: L-Serine => O-Acetyl-L-serine. L-Serine + Acetyl-CoA <=> O-Acetyl-L-serine + CoA (R00586, EC 2.3.1.30). Catalysed by serine O-acetyltransferase: cysE (LMOSLCC2378_0251).
Step 2: O-Acetyl-L-serine + Hydrogen sulfide => L-Cysteine. O-Acetyl-L-serine + Hydrogen sulfide <=> L-Cysteine + Acetate (R00897, EC 2.5.1.47). Catalysed by cysteine synthase: cysK (LMOSLCC2378_0235).

## Reaction sequence 7
Step 1: Acetyl-CoA <=> Acetyl phosphate. Acetyl-CoA + Orthophosphate <=> CoA + Acetyl phosphate (R00230, EC 2.3.1.8). Catalysed by phosphate acetyltransferase: pta (LMOSLCC2378_2130).
Step 2: Acetyl phosphate <=> Acetate. ATP + Acetate <=> ADP + Acetyl phosphate (R00315, EC 2.7.2.1). Catalysed by acetate kinase: ackA-1 (LMOSLCC2378_1173), ackA-2 (LMOSLCC2378_1599).

## Reaction sequence 8 (genes listed for only part of it)
Step 1: 3-Phospho-D-glycerate => 3-Phosphonooxypyruvate. 3-Phospho-D-glycerate + NAD+ <=> 3-Phosphonooxypyruvate + NADH + H+ (R01513, EC 1.1.1.95). Catalysed by D-3-phosphoglycerate dehydrogenase / 2-oxoglutarate reductase: LMOSLCC2378_2842.
Step 2: 3-Phosphonooxypyruvate => O-Phospho-L-serine. O-Phospho-L-serine + 2-Oxoglutarate <=> 3-Phosphonooxypyruvate + L-Glutamate (R04173, EC 2.6.1.52). Catalysed by phosphoserine aminotransferase: serC (LMOSLCC2378_2843).
Step 3: O-Phospho-L-serine => L-Serine. Reaction R00582. No gene is listed for this step.

## Further reactions
  Acetyl-CoA => Malonyl-CoA. ATP + Acetyl-CoA + HCO3- <=> ADP + Orthophosphate + Malonyl-CoA (R00742, EC 6.4.1.2). Catalysed by acetyl-CoA carboxylase, biotin carboxylase subunit: accC (LMOSLCC2378_1370); acetyl-CoA carboxylase carboxyl transferase subunit alpha: accA (LMOSLCC2378_1590); acetyl-CoA carboxylase carboxyl transferase subunit beta: accD (LMOSLCC2378_1591); acetyl-CoA carboxylase biotin carboxyl carrier protein: accB (LMOSLCC2378_1369).
  Fumarate <=> (S)-Malate. (S)-Malate <=> Fumarate + H2O (R01082, EC 4.2.1.2). Catalysed by fumarate hydratase, class II: fumC (LMOSLCC2378_2293).
  Acetoacetyl-CoA <=> Acetyl-CoA. 2 Acetyl-CoA <=> CoA + Acetoacetyl-CoA (R00238, EC 2.3.1.9). Catalysed by acetyl-CoA C-acetyltransferase: LMOSLCC2378_1430.
  D-Erythrose 4-phosphate + Glycerone phosphate => Sedoheptulose 1,7-bisphosphate. Sedoheptulose 1,7-bisphosphate <=> Glycerone phosphate + D-Erythrose 4-phosphate (R01829, EC 4.1.2.13). Catalysed by fructose-bisphosphate aldolase, class II: LMOSLCC2378_0377, LMOSLCC2378_2162, LMOSLCC2378_2163.
  Pyruvate => Phosphoenolpyruvate. ATP + Pyruvate + Orthophosphate <=> AMP + Phosphoenolpyruvate + Diphosphate (R00206, EC 2.7.9.1). Catalysed by pyruvate, orthophosphate dikinase: ppdK (LMOSLCC2378_1890).
  Pyruvate => Oxaloacetate. ATP + Pyruvate + HCO3- <=> ADP + Orthophosphate + Oxaloacetate (R00344, EC 6.4.1.1). Catalysed by pyruvate carboxylase: pycA (LMOSLCC2378_1086).
  Hydrogen peroxide => Oxygen. 2 Hydrogen peroxide <=> Oxygen + 2 H2O (R00009, EC 1.11.1.6). Catalysed by catalase: kat (LMOSLCC2378_2803).
  Glycine => L-Serine. 5,10-Methylenetetrahydrofolate + Glycine + H2O <=> Tetrahydrofolate + L-Serine (R00945, EC 2.1.2.1). Catalysed by glycine hydroxymethyltransferase: glyA (LMOSLCC2378_2543).
  (S)-Malate <=> Pyruvate. (S)-Malate + NAD+ <=> Pyruvate + CO2 + NADH + H+ (R00214, EC 1.1.1.38). Catalysed by malate dehydrogenase (oxaloacetate-decarboxylating): sfcA (LMOSLCC2378_1938).
  Acetate => Acetyl-CoA. ATP + Acetate + CoA <=> AMP + Diphosphate + Acetyl-CoA (R00235, EC 6.2.1.1). Catalysed by acetyl-CoA synthetase: acsA (LMOSLCC2378_2729).
  Formate + Tetrahydrofolate => 10-Formyltetrahydrofolate. Tetrahydrofolate + Formate + ATP <=> ADP + Orthophosphate + 10-Formyltetrahydrofolate (R00943, EC 6.3.4.3). Catalysed by formate--tetrahydrofolate ligase: fhs (LMOSLCC2378_1900).
  10-Formyltetrahydrofolate => 5,10-Methenyltetrahydrofolate. 5,10-Methenyltetrahydrofolate + H2O <=> 10-Formyltetrahydrofolate + H+ (R01655, EC 3.5.4.9). Catalysed by methylenetetrahydrofolate dehydrogenase (NADP+) / methenyltetrahydrofolate cyclohydrolase: folD (LMOSLCC2378_1373).
  5,10-Methenyltetrahydrofolate => 5,10-Methylenetetrahydrofolate. 5,10-Methylenetetrahydrofolate + NADP+ <=> 5,10-Methenyltetrahydrofolate + NADPH (R01220, EC 1.5.1.5). Catalysed by methylenetetrahydrofolate dehydrogenase (NADP+) / methenyltetrahydrofolate cyclohydrolase: folD.
  3-Oxopropanoate => Acetyl-CoA. 3-Oxopropanoate + CoA + NAD+ <=> Acetyl-CoA + CO2 + NADH + H+ (R00705, EC 1.2.1.18, 1.2.1.27). Catalysed by malonate-semialdehyde dehydrogenase (acetylating) / methylmalonate-semialdehyde dehydrogenase: iolA (LMOSLCC2378_0393).
  3-Oxopropanoate => Acetyl-CoA. 3-Oxopropanoate + CoA + NADP+ <=> Acetyl-CoA + CO2 + NADPH + H+ (R00706, EC 1.2.1.18). Catalysed by malonate-semialdehyde dehydrogenase (acetylating) / methylmalonate-semialdehyde dehydrogenase: iolA.
  D-Ribose 5-phosphate <=> 5-Phospho-alpha-D-ribose 1-diphosphate. ATP + D-Ribose 5-phosphate <=> AMP + 5-Phospho-alpha-D-ribose 1-diphosphate (R01049, EC 2.7.6.1). Catalysed by ribose-phosphate pyrophosphokinase: prs-1 (LMOSLCC2378_0212), prs-2 (LMOSLCC2378_0534).
  (Z)-But-2-ene-1,2,3-tricarboxylate <=> (2S,3R)-3-Hydroxybutane-1,2,3-tricarboxylate. (2S,3R)-3-Hydroxybutane-1,2,3-tricarboxylate <=> (Z)-But-2-ene-1,2,3-tricarboxylate + H2O (R04425, EC 4.2.1.99). Catalysed by aconitate hydratase A / 2-methylisocitrate dehydratase: acnA.
  2-Oxoglutarate => Succinyl-CoA. 2-Oxoglutarate + CoA + NAD+ <=> Succinyl-CoA + CO2 + NADH + H+ (R08549, EC 1.2.1.105). Catalysed by dihydrolipoyl dehydrogenase: pdhD, LMOSLCC2378_1384.
  alpha-D-Glucose 6-phosphate <=> beta-D-Fructose 6-phosphate (R02740, EC 5.3.1.9). Catalysed by glucose-6-phosphate isomerase: pgi.
  L-Serine => Ammonia + Pyruvate. L-Serine <=> Pyruvate + Ammonia (R00220, EC 4.3.1.17, 4.3.1.19). Catalysed by L-serine dehydratase: sdhA (LMOSLCC2378_1835), sdhB (LMOSLCC2378_1836); threonine dehydratase: ilvA (LMOSLCC2378_2007).
  Ammonia => Carbamoyl phosphate. ATP + Ammonia + HCO3- <=> ADP + Carbamoyl phosphate + H2O (R00150, EC 2.7.2.2). Catalysed by carbamate kinase: arcC (LMOSLCC2378_0048).
  Formate => CO2. Formate + NAD+ <=> H+ + CO2 + NADH (R00519, EC 1.17.1.9). Catalysed by formate dehydrogenase major subunit: fdhF (LMOSLCC2378_2588).
  D-Gluconic acid => 6-Phospho-D-gluconate. ATP + D-Gluconic acid <=> ADP + 6-Phospho-D-gluconate (R01737, EC 2.7.1.12). Catalysed by gluconokinase: gntK (LMOSLCC2378_2721).

Name of this pathway: Carbon metabolism - Listeria monocytogenes SLCC2378 (serotype 4e)
KEGG pathway lmoo01200
Class: Pathway map

Carbon metabolism is the most basic aspect of life. This map presents an overall view of central carbon metabolism, where the number of carbons is shown for each compound denoted by a circle, excluding a cofactor (CoA, CoM, THF, or THMPT) that is replaced by an asterisk. The map contains carbon utilization pathways of glycolysis (map00010), pentose phosphate pathway (map00030), and citrate cycle (map00020), and six known carbon fixation pathways (map00710 and map00720) as well as some pathways of methane metabolism (map00680). The six carbon fixation pathways are: (1) reductive pentose phosphate cycle (Calvin cycle) in plants and cyanobacteria that perform oxygenic photosynthesis, (2) reductive citrate cycle in photosynthetic green sulfur bacteria and some chemolithoautotrophs, (3) 3-hydroxypropionate bi-cycle in photosynthetic green nonsulfur bacteria, two variants of 4-hydroxybutyrate pathways in Crenarchaeota called (4) hydroxypropionate-hydroxybutyrate cycle and (5) dicarboxylate-hydroxybutyrate cycle, and (6) reductive acetyl-CoA pathway in methanogenic bacteria.

## Modules complete in this genome
  Cysteine biosynthesis, serine => cysteine (M00021)
  Citrate cycle, first carbon oxidation, oxaloacetate => 2-oxoglutarate (M00010)
  Glycolysis, core module involving three-carbon compounds (M00002)
  Pentose phosphate pathway (Pentose phosphate cycle) (M00004)
  PRPP biosynthesis, ribose-5P => PRPP (M00005)
  Pentose phosphate pathway, oxidative phase, glucose-6P => ribulose-5P (M00006)
  Glycolysis (Embden-Meyerhof pathway), glucose => pyruvate (M00001)
  Pentose phosphate pathway, non-oxidative phase, fructose-6P => ribose-5P (M00007)
  Glycine cleavage system (M00621)
  Phosphate acetyltransferase-acetate kinase pathway, acetyl-CoA => acetate (M00579)
  Pyruvate oxidation, pyruvate => acetyl-CoA (M00307)
